One subsystem of Path2Models BMID000000141798, a genome-scale metabolic model of Colwellia psychrerythraea (strain 34H / ATCC BAA-681): 14 reactions and 19 genes.
The model assigns no subsystems; reactions are grouped by the KEGG pathway of their KEGG reaction, so a group may be only a fragment of its pathway. Arrows are two-way because the pipeline did not curate directions.

1. ATP:FMN adenylyltransferase, EC 2.7.7.2
   H(+) + ATP + flavin mononucleotide <-> diphosphate(3-) + FAD  (intracellular)
   Genes: CPS_1181 or MetaCyc_GI48_1181_MONOMER

2. GTP 7,8-8,9-dihydrolase (diphosphate-forming), EC 3.5.4.25
   3 H2O + GTP <-> 2 H(+) + diphosphate(3-) + formate + 2,5-diamino-4-hydroxy-6-(5-phosphonatoribosylamino)pyrimidine(3-)  (intracellular)
   Genes: CPS_0732 or CPS_1824 or CPS_4061 or MetaCyc_GI48_4499_MONOMER or MetaCyc_GI48_1824_MONOMER or MetaCyc_GI48_4061_MONOMER

3. 2,5-Diamino-6-hydroxy-4-(5-phosphoribosylamino)-pyrimidine 2-aminohydrolase, EC 3.5.4.26
   H(+) + H2O + 2,5-diamino-4-hydroxy-6-(5-phosphonatoribosylamino)pyrimidine(3-) <-> NH4(+) + 5-amino-6-(5-phospho-D-ribosylamino)uracil  (intracellular)
   Genes: CPS_0730 or MetaCyc_GI48_730_MONOMER

4. 5-amino-6-(5-phosphoribitylamino)uracil:NADP+ 1'-oxidoreductase, EC 1.1.1.193
   H(+) + 5-amino-6-(5-phospho-D-ribosylamino)uracil + NADPH <-> 5-amino-6-(5-phospho-D-ribitylamino)uracil + NADP(+)  (intracellular)
   Genes: CPS_0730 or MetaCyc_GI48_730_MONOMER

5. R07280, EC 3.1.3.-
   5-amino-6-(D-ribitylamino)uracil + phosphate <-> 5-amino-6-(5-phospho-D-ribitylamino)uracil + H2O  (intracellular)

6. FMNH2:NADP+ oxidoreductase, EC 1.5.1.-, 1.5.1.29, 1.5.1.38, 1.5.1.39
   2 H(+) + flavin mononucleotide + NADPH <-> FMNH2 + NADP(+)  (intracellular)
   Genes: CPS_0178 or MetaCyc_GI48_178_MONOMER or MetaCyc_GI48_1243_MONOMER

7. R09083, EC 1.14.99.40
   5,6-dimethylbenzimidazole + H2O + D-erythrose 4-phosphate(2-) <-> FMNH2 + dioxygen  (intracellular)
   Genes: CPS_2468

8. FMNH2:NAD+ oxidoreductase, EC 1.5.1.-, 1.5.1.29, 1.5.1.39, 1.5.1.41, 1.5.1.42
   2 H(+) + NADH(2-) + flavin mononucleotide <-> FMNH2 + NAD(+)  (intracellular)
   Genes: CPS_0178

9. D-ribulose 5-phosphate formate-lyase (L-3,4-dihydroxybutan-2-one 4-phosphate-forming), EC 4.1.99.12
   H(+) + 1-deoxy-L-glycero-tetrulose 4-phosphate + formate <-> D-ribulose 5-phosphate(2-)  (intracellular)
   Genes: CPS_0732 or MetaCyc_GI48_732_MONOMER

10. ATP:riboflavin 5'-phosphotransferase, EC 2.7.1.26
   H(+) + flavin mononucleotide + ADP <-> riboflavin + ATP  (intracellular)
   Genes: CPS_1181 or MetaCyc_GI48_1181_MONOMER

11. 6,7-Dimethyl-8-(1-D-ribityl)lumazine:6,7-dimethyl-8-(1-D-ribityl)lumazine 2,3-butanediyltransferase, EC 2.5.1.9
   H(+) + riboflavin + 5-amino-6-(D-ribitylamino)uracil <-> H(+) + 2 6,7-dimethyl-8-(1-D-ribityl)lumazine  (intracellular)
   Genes: CPS_0731 or MetaCyc_GI48_731_MONOMER

12. 5-amino-6-(D-ribitylamino)uracil butanedionetransferase, EC 2.5.1.78, 2.5.1.9
   H(+) + 6,7-dimethyl-8-(1-D-ribityl)lumazine + 2 H2O + phosphate <-> H(+) + 1-deoxy-L-glycero-tetrulose 4-phosphate + 5-amino-6-(D-ribitylamino)uracil  (intracellular)
   Genes: CPS_1531 or MetaCyc_GI48_1531_MONOMER

13. CTP:riboflavin 5'-phosphotransferase, EC 2.7.1.161
   H(+) + CDP + flavin mononucleotide <-> riboflavin + CTP(3-)  (intracellular)
   Genes: CPS_1181

14. GTP 8,9-hydrolase (phosphate-forming), EC 3.5.4.29
   3 H2O + GTP <-> 2 H(+) + 2-amino-5-formylamino-6-(1-D-ribosylamino)pyrimidin-4(3H)-one 5'-phosphate + 2 phosphate  (intracellular)
   Genes: MetaCyc_GI48_4499_MONOMER

Subsystem: Riboflavin metabolism